Lysine degradation in Azorhizobium caulinodans (strain ATCC 43989 / DSM 5975 / ORS 571)
Subsystem of Path2Models BMID000000140621, a genome-scale metabolic model of Azorhizobium caulinodans (strain ATCC 43989 / DSM 5975 / ORS 571). It holds 18 reactions and 42 genes.
The model assigns no subsystems; reactions are grouped by the KEGG pathway of their KEGG reaction, so a group may be only a fragment of its pathway. Arrows are two-way because the pipeline did not curate directions.

reaction | equation | compartment | EC | gene rule | PMID
MNXR1863_i: (S)-3-Hydroxybutanoyl-CoA hydro-lyase | H2O + crotonoyl-CoA(4-) <=> (S)-3-hydroxybutanoyl-CoA(4-) | intracellular | 4.2.1.-, 4.2.1.116, 4.2.1.17, 4.2.1.55 | AZC_0802 or AZC_1544 or MetaCyc_GJF3_189_MONOMER or MetaCyc_GJF3_811_MONOMER or MetaCyc_GJF3_946_MONOMER or MetaCyc_GJF3_1549_MONOMER or MetaCyc_GJF3_1562_MONOMER or MetaCyc_GJF3_1832_MONOMER or MetaCyc_GJF3_2214_MONOMER or MetaCyc_GJF3_2450_MONOMER or MetaCyc_GJF3_2531_MONOMER or MetaCyc_GJF3_2901_MONOMER or MetaCyc_GJF3_2908_MONOMER or MetaCyc_GJF3_3225_MONOMER or MetaCyc_GJF3_4657_MONOMER | -
MNXR2899_i: (S)-3-Hydroxybutanoyl-CoA:NAD+ oxidoreductase | H(+) + NADH(2-) + acetoacetyl-CoA(4-) <=> (S)-3-hydroxybutanoyl-CoA(4-) + NAD(+) | intracellular | 1.1.1.157, 1.1.1.211, 1.1.1.35 | AZC_2873 or AZC_2973 or AZC_3212 or AZC_4664 | -
MNXR6959_i: 4-Trimethylammoniobutanal:NAD+ 1-oxidoreductase | H2O + NAD(+) + 4-trimethylammoniobutanal <=> 2 H(+) + NADH(2-) + 4-(trimethylammonio)butanoate | intracellular | 1.2.1.3, 1.2.1.47 | AZC_1789 or AZC_1917 or AZC_2036 or AZC_2637 or AZC_4177 | -
MNXR410_i: Butanoyl-CoA:(acceptor) 2,3-oxidoreductase | H(+) + NADH(2-) + crotonoyl-CoA(4-) <=> butanoyl-CoA + NAD(+) | intracellular | 1.3.1.44, 1.3.8.1, 1.3.99.2 | AZC_3187 or AZC_4426 or MetaCyc_GJF3_1011_MONOMER | -
MNXR9231_i: butanoyl-CoA:NADP+ 2,3-oxidoreductase | H(+) + crotonoyl-CoA(4-) + NADPH <=> butanoyl-CoA + NADP(+) | intracellular | 1.3.1.86 | - | -
MNXR6565_i: L-lysine,NADPH:oxygen oxidoreductase (6-hydroxylating) | H2O + N(6)-hydroxy-L-lysine zwitterion + NADP(+) <=> dioxygen + NADPH + L-lysinium(1+) | intracellular | 1.14.13.59 | AZC_3247 or MetaCyc_GJF3_3284_MONOMER | -
MNXR3345_i: L-Lysine 2,3-aminomutase | L-lysinium(1+) <=> (3S)-3,6-diammoniohexanoate | intracellular | 5.4.3.2 | AZC_2928 or MetaCyc_GJF3_2964_MONOMER | -
MNXR6765_i: (3S)-3,6-Diaminohexanoate 5,6-aminomutase | (3S)-3,6-diammoniohexanoate <=> (3S,5S)-3,5-diammoniohexanoate | intracellular | 5.4.3.3 | - | -
MNXR7279_i: L-erythro-3,5-diaminohexanoate:NAD+ oxidoreductase (deaminating) | H(+) + NADH(2-) + NH4(+) + (5S)-5-amino-3-oxohexanoic acid zwitterion <=> (3S,5S)-3,5-diammoniohexanoate + H2O + NAD(+) | intracellular | 1.4.1.11, 1.4.1.- | - | -
MNXR32776_i: N6-(L-1,3-Dicarboxypropyl)-L-lysine:NAD+ oxidoreductase | H2O + L-saccharopine + NAD(+) <=> H(+) + NADH(2-) + allysine zwitterion + L-glutamate | intracellular | 1.5.1.9 | MetaCyc_GJF3_825_MONOMER | -
MNXR3346_i: L-lysine carboxy-lyase (cadaverine-forming) | H(+) + L-lysinium(1+) <=> CO(2) + cadaverine | intracellular | 4.1.1.18 | MetaCyc_GJF3_1522_MONOMER | -
MNXR48472_i: 2-Oxoadipate:lipoamde 2-oxidoreductase(decarboxylating and acceptor-succinylating) | 2 H(+) + 2-oxoadipate(2-) + Enzyme N6-(lipoyl)lysine <=> CO(2) + [Dihydrolipoyllysine-residue succinyltransferase] S-glutaryldihydrolipoyllysine | intracellular | 1.2.4.2 | AZC_4013 | -
MNXR15077_i: Glutaryl-CoA:dihydrolipoamide S-succinyltransferase | dihydrolipoylprotein + glutaryl-CoA(5-) <=> CoA + [Dihydrolipoyllysine-residue succinyltransferase] S-glutaryldihydrolipoyllysine | intracellular | 2.3.1.61 | AZC_4011 | -
MNXR58248_i: Glutaryl-CoA:(acceptor) 2,3-oxidoreductase (decarboxylating) | CO(2) + crotonoyl-CoA(4-) + a reduced electron-transfer flavoprotein <=> Electron-transferring flavoprotein + glutaryl-CoA(5-) | intracellular | 1.3.8.6, 1.3.99.7 | AZC_3558 | -
MNXR341_i: Acetyl-CoA:acetyl-CoA C-acetyltransferase | CoA + acetoacetyl-CoA(4-) <=> 2 acetyl-CoA(4-) | intracellular | 2.3.1.16, 2.3.1.9 | AZC_0306 or AZC_2875 or AZC_3903 or AZC_4535 | -
MNXR7738_i: Acetyl-CoA:N6-hydroxy-L-lysine 6-acetyltransferase | CoA + N(6)-acetyl-N(6)-hydroxy-L-lysine zwitterion <=> acetyl-CoA(4-) + N(6)-hydroxy-L-lysine zwitterion | intracellular | 2.3.1.102 | MetaCyc_GJF3_3282_MONOMER | -
MNXR15177_i: D-Lysine:2-oxocarboxylate aminotransferase | a 2-oxocarboxylate + D-lysinium(1+) <=> a D-amino acid + 6-amino-2-oxohexanoic acid zwitterion | intracellular | 2.6.1.21 | AZC_1963 | -
MNXR8615_i: L-3-Aminobutyryl-CoA ammonia-lyase | NH4(+) + crotonoyl-CoA(4-) <=> L-3-aminobutanoyl-CoA(3-) | intracellular | 4.3.1.14 | - | -